Path2Models BMID000000141516: Bisphenol degradation
Organism: Kocuria rhizophila (strain ATCC 9341 / DSM 348 / NBRC 103217 / DC2201)
2 reactions and 1 gene.
The model assigns no subsystems; reactions are grouped by the KEGG pathway of their KEGG reaction, so a group may be only a fragment of its pathway. Arrows are two-way because the pipeline did not curate directions.

reaction | equation | compartment | EC | gene rule | PMID
R06884 | H2O + 2,2-bis(4-hydroxyphenyl)-1-propanol + NAD(+) <-> H(+) + NADH(2-) + bisphenol A + dioxygen | intracellular | 1.14.13.- | KRH_01660 | -
R06890 | H2O + NADP(+) + 4-(1-hydroxyethyl)phenol <-> H(+) + dioxygen + NADPH + 4-ethylphenol | intracellular | 1.14.13.- | KRH_01660 | -